Transport, extracellular in an organism or community that the file does not name
Subsystem of iAB_RBC_283_20260219_2736 (ranaabarghout/kinGEMs), a genome-scale metabolic model of an organism or community that the file does not name. It holds 74 reactions and 42 genes.
The model file names no subsystems; reactions are grouped by the subsystem or pathway that their identifiers have in BiGG, VMH, KEGG or MetaCyc, so a group may be only a fragment of its pathway.

1. 3-Methoxytyramine secretion via secretory vesicle (ATP driven)
   3 3-Methoxytyramine [cytosol] + 2 ATP [cytosol] + 2 H2O [cytosol] => 3 3-Methoxytyramine [extracellular space] + 2 ADP [cytosol] + 2 H+ [cytosol] + 2 Phosphate [cytosol]

2. 4-Pyridoxal secretion
   4-Pyridoxate [cytosol] + ATP [cytosol] + H2O [cytosol] => 4-Pyridoxate [extracellular space] + ADP [cytosol] + H+ [cytosol] + Phosphate [cytosol]

3. 5 Aminolevulinate transport in via proton symport
   5-Amino-4-oxopentanoate [extracellular space] + H+ [extracellular space] => 5-Amino-4-oxopentanoate [cytosol] + H+ [cytosol]

4. Acetaldehyde reversible transport
   Acetaldehyde [extracellular space] => Acetaldehyde [cytosol]

5. N-acetylneuraminate proton symport
   N-Acetylneuraminate [extracellular space] + H+ [extracellular space] => N-Acetylneuraminate [cytosol] + H+ [cytosol]

6. Acetate reversible transport via proton symport
   Acetate [extracellular space] + H+ [extracellular space] => Acetate [cytosol] + H+ [cytosol]

7. Adenine transport via diffusion
   Adenine [extracellular space] => Adenine [cytosol]
   Genes: Slc29a2_1_e

8. Adenosine facilated transport in cytosol
   Adenosine [extracellular space] => Adenosine [cytosol]
   Genes: Slc29a1_1_e

9. CAMP transport (ATP-dependent)
   ATP [cytosol] + CAMP [cytosol] + H2O [cytosol] => ADP [cytosol] + CAMP [extracellular space] + H+ [cytosol] + Phosphate [cytosol]
   Genes: Abcc4_1_e

10. Adrenaline (epinephrine) transport, uniport
   Adrenaline [extracellular space] => Adrenaline [cytosol]

11. CGMP transport (ATP-dependent)
   3',5'-Cyclic GMP [cytosol] + ATP [cytosol] + H2O [cytosol] => 3',5'-Cyclic GMP [extracellular space] + ADP [cytosol] + H+ [cytosol] + Phosphate [cytosol]
   Genes: Abcc4_1_e

12. Alanine-Sodium symporter
   L-Alanine [extracellular space] + Sodium [extracellular space] => L-Alanine [cytosol] + Sodium [cytosol]
   Genes: SLC7A3 or SLC38A4 or SLC38A1 or SLC7A1 or SLC6A14 or SLC38A2 or SLC7A2

13. Choline, sodium cotransport
   Choline [extracellular space] + Sodium [extracellular space] => Choline [cytosol] + Sodium [cytosol]
   Genes: SLC5A7

14. CO2 transporter via diffusion
   CO2 [extracellular space] => CO2 [cytosol]

15. CO transporter via diffusion
   Carbon monoxide [cytosol] => Carbon monoxide [extracellular space]

16. L-cysteine transport via diffusion (extracellular to cytosol)
   L-Cysteine [extracellular space] => L-Cysteine [cytosol]
   Genes: SLC43A2

17. D lactate transport via proton symport
   H+ [extracellular space] + D-Lactate [extracellular space] => H+ [cytosol] + D-Lactate [cytosol]
   Genes: SLC16A1

18. ARGtiDF
   L-Arginine [extracellular space] => L-Arginine [cytosol]

19. L-ascorbate transport via facilitated diffusion
   L-Ascorbate [extracellular space] => L-Ascorbate [cytosol]

20. Dehydroascorbate transport (uniport)
   Dehydroascorbate [extracellular space] => Dehydroascorbate [cytosol]
   Genes: Slc2a1_1_e

21. Dopamine uniport
   Dopamine [extracellular space] => Dopamine [cytosol]
   Genes: SLC22A2 or SLC22A2 or SLC22A3

22. Ethanolamine transport via diffusion  extracellular
   Ethanolamine [extracellular space] => Ethanolamine [cytosol]

23. Hydrogen peroxide transport via diffusion
   Hydrogen peroxide [extracellular space] => Hydrogen peroxide [cytosol]

24. Ammonia transport via proton antiport
   H+ [extracellular space] + Ammonium [cytosol] => H+ [cytosol] + Ammonium [extracellular space]
   Genes: Rhbg_1_e or Rhag_1_e

25. H2O transport via diffusion
   H2O [extracellular space] => H2O [cytosol]
   Genes: Slc5a1_1_e

26. Homocysteine transport (extracellular)
   L-Homocysteine [extracellular space] => L-Homocysteine [cytosol]

27. Hexadecanoate  n C160  transport in via uniport
   Hexadecanoate (n-C16:0) [extracellular space] => Hexadecanoate (n-C16:0) [cytosol]

28. Iron  II  transport
   Fe2+ [extracellular space] => Fe2+ [cytosol]

29. D-fructose transport in via uniport
   D-Fructose [extracellular space] => D-Fructose [cytosol]
   Genes: Slc2a8_1_e or Slc2a7_1_e or Slc2a11_1_e or Slc2a2_1_e or Slc2a5_1_e

30. L-Normetanephrine seceretion via secretory vesicle (ATP driven)
   2 ATP [cytosol] + 2 H2O [cytosol] + 3 L-Normetanephrine [cytosol] => 2 ADP [cytosol] + 2 H+ [cytosol] + 3 L-Normetanephrine [extracellular space] + 2 Phosphate [cytosol]

31. Hypoxanthine transport
   Hypoxanthine [extracellular space] => Hypoxanthine [cytosol]
   Genes: Slc29a2_1_e

32. Norepinephrine uniport
   Norepinephrine [extracellular space] => Norepinephrine [cytosol]
   Genes: SLC22A2 or SLC22A2 or SLC22A3

33. Galactose transport (uniport)
   D-Galactose [extracellular space] => D-Galactose [cytosol]
   Genes: Slc2a1_1_e or Slc2a3_1_e

34. Proton diffusion
   H+ [extracellular space] => H+ [cytosol]

35. Glucosamine transport (uniport)
   D-Glucosamine [extracellular space] => D-Glucosamine [cytosol]
   Genes: Slc2a4_1_e or Slc2a1_1_e

36. Glucose transport  uniport
   D-Glucose [extracellular space] => D-Glucose [cytosol]
   Genes: Slc2a3_1_e or Slc2a1_1_e or Slc2a4_1_e

37. Inosine transport (diffusion)
   Inosine [extracellular space] => Inosine [cytosol]
   Genes: Slc29a1_1_e

38. L lactate reversible transport via proton symport
   H+ [extracellular space] + L-Lactate [extracellular space] => H+ [cytosol] + L-Lactate [cytosol]
   Genes: SLC16A1

39. L-glutamine reversible transport via sodium symport
   L-Glutamine [extracellular space] + Sodium [extracellular space] => L-Glutamine [cytosol] + Sodium [cytosol]
   Genes: SLC38A4 or SLC38A1 or SLC6A14 or SLC38A2

40. Glycerol transport via channel
   Glycerol [cytosol] => Glycerol [extracellular space]

41. Leukotriene A4 transmembrane (homo sapiens) transport
   Leukotriene A4 cytosol [extracellular space] => Leukotriene A4 cytosol [cytosol]

42. Leukotriene B4 transmembrane (homo sapiens) transport
   Leukotriene B4(1-) [extracellular space] => Leukotriene B4(1-) [cytosol]

43. Na+/K+ exchanging ATPase, EC 3.6.3.9
   ATP [cytosol] + H2O [cytosol] + 2 Potassium [extracellular space] + 3 Sodium [cytosol] => ADP [cytosol] + H+ [cytosol] + 2 Potassium [cytosol] + 3 Sodium [extracellular space] + Phosphate [cytosol]
   Genes: Atp1a1b1 or Atp1a1b2 or Atp1a1b3 or Atp1a1b4

44. Linoleic acid (n-C18:2) transport in via diffusion
   Linoleic acid (all cis C18:2) n-6 [extracellular space] => Linoleic acid (all cis C18:2) n-6 [cytosol]

45. O2 transport  diffusion
   O2 [extracellular space] => O2 [cytosol]

46. Malate exchange, diffusion
   L-Malate [extracellular space] => L-Malate [cytosol]

47. Octadecenoate  n C181  transport in via uniport
   Octadecenoate (n-C18:1) [extracellular space] => Octadecenoate (n-C18:1) [cytosol]

48. Mannose transport (uniport)
   D-Mannose [extracellular space] => D-Mannose [cytosol]
   Genes: Slc2a1_1_e or Slc2a3_1_e

49. Oxidized glutathione irreversible active transport (rbc)
   ATP [cytosol] + Oxidized glutathione [cytosol] + H2O [cytosol] => ADP [cytosol] + Oxidized glutathione [extracellular space] + H+ [cytosol] + Phosphate [cytosol]

50. Metanephrine secretion via secretory vesicle (ATP driven)
   2 ATP [cytosol] + 2 H2O [cytosol] + 3 Metanephrine [cytosol] => 2 ADP [cytosol] + 2 H+ [cytosol] + 3 Metanephrine [extracellular space] + 2 Phosphate [cytosol]

51. Orotic acid transport inout via proton symporter
   H+ [extracellular space] + Orotate C5H3N2O4 [extracellular space] => H+ [cytosol] + Orotate [cytosol]

52. L-methionine transport via diffusion (extracellular to cytosol)
   L-Methionine [extracellular space] => L-Methionine [cytosol]
   Genes: SLC43A1 or SLC43A2

53. Nicotinic acid transport
   Nicotinate [extracellular space] => Nicotinate [cytosol]

54. Sodium transport (uniport)
   Sodium [extracellular space] => Sodium [cytosol]
   Genes: Slc5a3_1_e or Slc5a1_1_e or Slc5a5_1_e

55. Nicotinamide acid uptake
   Nicotinamide [extracellular space] => Nicotinamide [cytosol]

56. L-phenylalanine transport via diffusion (extracellular to cytosol)
   L-Phenylalanine [extracellular space] => L-Phenylalanine [cytosol]
   Genes: SLC43A2

57. Putrescine excretion  cytosol to extracellular
   Putrescine [cytosol] => Putrescine [extracellular space]

58. Pyridoxamine transport via diffusion
   Pyridoxamine [extracellular space] => Pyridoxamine [cytosol]

59. Pyridoxine transport via diffusion
   Pyridoxine [extracellular space] => Pyridoxine [cytosol]

60. Pyridoxal transport via diffusion
   Pyridoxal [extracellular space] => Pyridoxal [cytosol]

61. Pyruvate transport in via proton symport
   H+ [extracellular space] + Pyruvate [extracellular space] => H+ [cytosol] + Pyruvate [cytosol]
   Genes: SLC16A1

62. Spermidine excretion  cytosol to extracellular
   Spermidine [cytosol] => Spermidine [extracellular space]

63. Spermine transport via proton antiport irreversible
   H+ [cytosol] + Spermine C10H30N4 [extracellular space] => H+ [extracellular space] + Spermine [cytosol]

64. Thiamine monophosphate transport (passive - red blood cell)
   Thiamin monophosphate [extracellular space] => Thiamin monophosphate [cytosol]

65. Urea transport via facilitate diffusion
   Urea [extracellular space] => Urea [cytosol]
   Genes: Slc14a1_1_e

66. Uridine facilated transport in cytosol
   Uridine [extracellular space] => Uridine [cytosol]
   Genes: Slc29a1_1_e

67. Calcium (Ca+2) transport via diffusion (extracellular to periplasm), EC 3.6.3.8
   Calcium [extracellular space] => Calcium [cytosol]

68. CAATPS
   ATP [cytosol] + 2 Calcium [cytosol] + H2O [cytosol] => ADP [cytosol] + 2 Calcium [extracellular space] + H+ [extracellular space] + Phosphate [cytosol]
   Genes: ATP2B1 or ATP2B4

69. Bilirubin monoglucuronide transport via bicarbonate countertransport
   Bilirubin monoglucuronide [extracellular space] + Bicarbonate [cytosol] => Bilirubin monoglucuronide [cytosol] + Bicarbonate [extracellular space]
   Genes: SLCO1B3 or SLCO1B1

70. Bicarbonate transport (Cl-/HCO3- exchange)
   Chloride [cytosol] + Bicarbonate [extracellular space] => Chloride [extracellular space] + Bicarbonate [cytosol]
   Genes: Slc4a1_1_e

71. K+-Cl- cotransport
   Chloride [extracellular space] + Potassium [extracellular space] => Chloride [cytosol] + Potassium [cytosol]
   Genes: Slc12a7_1_e

72. GLYt7 LPAREN 211 RPAREN r
   Chloride [extracellular space] + Glycine [extracellular space] + 2 Sodium [extracellular space] => Chloride [cytosol] + Glycine [cytosol] + 2 Sodium [cytosol]
   Genes: SLC6A9 or SLC6A9

73. Riboflavin transport (ATP dependent)
   ATP [cytosol] + H2O [cytosol] + Riboflavin [extracellular space] => ADP [cytosol] + H+ [cytosol] + Phosphate [cytosol] + Riboflavin [cytosol]

74. Riboflavin transport out (ATP dependent)
   ATP [cytosol] + H2O [cytosol] + Riboflavin [cytosol] => ADP [cytosol] + H+ [cytosol] + Phosphate [cytosol] + Riboflavin [extracellular space]
   Genes: ABCG2